One subsystem of AGORA2 Enterococcus faecalis 182970, a genome-scale metabolic model of Enterococcus faecalis 182970, version 2.01: 22 reactions and 16 genes.

1. Carbamoyl-Phosphate Synthase (Glutamine-Hydrolysing), EC 6.3.5.5
   2 ATP + L-glutamine + Water + Bicarbonate => 2 ADP + Carbamoyl phosphate + L-glutamate + 2 proton + hydrogenphosphate  (cytosol)
   Genes: 1151194.3.151_4.peg or 1151194.3.152_1.peg
   Rhea 18636; KEGG R00575; MetaNetX MNXR96485

2. aspartate carbamoyltransferase, EC 2.1.3.2
   L-aspartate + Carbamoyl phosphate => N-Carbamoyl-L-aspartate + proton + hydrogenphosphate  (cytosol)
   Genes: 1151194.3.149_5.peg
   Rhea 20016; KEGG R01397; MetaNetX MNXR96080

3. Dihydroorotase, EC 3.5.2.3
   (S)-dihydroorotate + Water <=> N-Carbamoyl-L-aspartate + proton  (cytosol)
   Genes: 1151194.3.150_6.peg
   Rhea 24299; KEGG R01993; MetaNetX MNXR97428

4. CTP Synthase (Glutamine), EC 6.3.4.2
   ATP + L-glutamine + Water + UTP => ADP + CTP + L-glutamate + 2 proton + hydrogenphosphate  (cytosol)
   Genes: 1151194.3.689_19.peg
   Rhea 26429; KEGG R00573; MetaNetX MNXR96945

5. Fumarate dependent DHORD, EC 1.3.98.1
   (S)-dihydroorotate + Fumarate => Orotate + Succinate  (cytosol)
   Genes: 1151194.3.1268_8.peg or 1151194.3.2118_9.peg

6. Orotidine-5-phosphate pyrophosphate phosphoribosyltransferase, EC 2.4.2.10
   Orotate + 5-Phospho-alpha-D-ribose 1-diphosphate => Orotidine 5-phosphate + Diphosphate  (cytosol)
   Genes: 1151194.3.156_13.peg
   MetaNetX MNXR69599

7. Orotidine-5-Phosphate Decarboxylase, EC 4.1.1.23
   proton + Orotidine 5-phosphate => Carbon dioxide + UMP  (cytosol)
   Genes: 1151194.3.155_14.peg
   Rhea 11599; KEGG R00965; MetaNetX MNXR102190

8. Uridine Kinase (ATP:Uridine), EC 2.7.1.213, 2.7.1.48
   ATP + Uridine => ADP + proton + UMP  (cytosol)
   Genes: Q9I_RS12455
   KEGG R00964; MetaNetX MNXR105162

9. cytidine kinase (dCTP:Cytidine), EC 2.7.1.48
   Cytidine + dCTP => CMP + dCDP + proton  (cytosol)
   Genes: Q9I_RS12455
   MetaNetX MNXR73903

10. cytidine kinase (dUTP:Cytidine), EC 2.7.1.48
   Cytidine + dUTP => CMP + dUDP + proton  (cytosol)
   Genes: Q9I_RS12455
   MetaNetX MNXR73904

11. cytidine kinase (dATP:Cytidine), EC 2.7.1.48
   Cytidine + dATP => CMP + dADP + proton  (cytosol)
   Genes: Q9I_RS12455
   MetaNetX MNXR59265

12. cytidine kinase (dGTP:Cytidine), EC 2.7.1.48
   Cytidine + dGTP => CMP + dGDP + proton  (cytosol)
   Genes: Q9I_RS12455
   MetaNetX MNXR73843

13. cytidine kinase (dTTP:Cytidine), EC 2.7.1.48
   Cytidine + dTTP => CMP + dTDP + proton  (cytosol)
   Genes: Q9I_RS12455
   MetaNetX MNXR73844

14. uridine kinase (GTP:Uridine), EC 2.7.1.48
   GTP + Uridine => GDP + proton + UMP  (cytosol)
   Genes: Q9I_RS12455
   KEGG R00968; MetaNetX MNXR105163

15. uridine kinase (ITP:Uridine), EC 2.7.1.48
   ITP(3-) + Uridine => proton + IDP(3-) + UMP  (cytosol)
   Genes: Q9I_RS12455
   KEGG R00970; MetaNetX MNXR105164

16. uridine kinase (UTP:Uridine), EC 2.7.1.48
   Uridine + UTP => proton + UDP + UMP  (cytosol)
   Genes: Q9I_RS12455
   MetaNetX MNXR73712

17. uridine kinase (dCTP:Uridine), EC 2.7.1.48
   dCTP + Uridine => dCDP + proton + UMP  (cytosol)
   Genes: Q9I_RS12455
   MetaNetX MNXR73895

18. uridine kinase (dUTP:Uridine), EC 2.7.1.48
   dUTP + Uridine => dUDP + proton + UMP  (cytosol)
   Genes: Q9I_RS12455
   MetaNetX MNXR73896

19. uridine kinase (dATP:Uridine), EC 2.7.1.48
   dATP + Uridine => dADP + proton + UMP  (cytosol)
   Genes: Q9I_RS12455
   MetaNetX MNXR59266

20. uridine kinase (dGTP:Uridine), EC 2.7.1.48
   dGTP + Uridine => dGDP + proton + UMP  (cytosol)
   Genes: Q9I_RS12455
   MetaNetX MNXR73814

21. uridine kinase (dTTP:Uridine), EC 2.7.1.48
   dTTP + Uridine => dTDP + proton + UMP  (cytosol)
   Genes: Q9I_RS12455
   MetaNetX MNXR73845

22. yUMP synthetase, EC 4.2.1.70
   alpha-D-Ribose 5-phosphate + uracil <=> Water + Pseudouridine 5-phosphate  (cytosol)
   Genes: (Q9I_RS06150 and (Q9I_RS15445 or Q9I_RS17270)) or (unknown gene and Q9I_RS13165 and Q9I_RS05265 and Q9I_RS04135 and unknown genes
   MetaNetX MNXR70083

Genes: 1151194.3.149_5.peg, 1151194.3.151_4.peg, 1151194.3.152_1.peg, 1151194.3.689_19.peg, 1151194.3.1268_8.peg, 1151194.3.2118_9.peg, 1151194.3.150_6.peg, 1151194.3.155_14.peg, 1151194.3.156_13.peg, Q9I_RS12455, Q9I_RS06150, Q9I_RS15445, Q9I_RS17270, Q9I_RS13165, Q9I_RS05265, Q9I_RS04135

Subsystem: Pyrimidine synthesis